L_lactis_310 (DriesClose/Validation-PaRMMoSaHN): L-lysine biosynthesis II
Organism: an organism or community that the file does not name
9 reactions and 9 genes.

reaction | equation | compartment | EC | gene rule | PMID
rxn00337_c0: ATP:L-aspartate 4-phosphotransferase | ATP + L-Aspartate <=> ADP + 4-Phospho-L-aspartate | cytosol | 2.7.2.4 | MAHDIM_04450 | -
rxn01643_c0: L-Aspartate-4-semialdehyde:NADP+ oxidoreductase (phosphorylating) | Phosphate + NADP + L-Aspartate4-semialdehyde <=> H+ + NADPH + 4-Phospho-L-aspartate | cytosol | 1.2.1.11 | MAHDIM_09135 | -
rxn01644_c0: L-Aspartate-4-semialdehyde hydro-lyase (adding pyruvate and cyclizing) | Pyruvate + L-Aspartate4-semialdehyde => H2O + H+ + (2S,4S)-4-Hydroxy-2,3,4,5-tetrahydrodipicolinate | cytosol | 4.3.3.7, 4.2.1.52 | MAHDIM_09125 | -
rxn02928_c0: 2,3,4,5-Tetrahydrodipicolinate:NAD+ oxidoreductase | H+ + NADH + (2S,4S)-4-Hydroxy-2,3,4,5-tetrahydrodipicolinate => H2O + NAD + tetrahydrodipicolinate | cytosol | 1.17.1.8, 1.3.1.26 | MAHDIM_08460 | -
rxn02929_c0: 2,3,4,5-Tetrahydrodipicolinate:NADP+ oxidoreductase | H+ + NADPH + (2S,4S)-4-Hydroxy-2,3,4,5-tetrahydrodipicolinate => H2O + NADP + tetrahydrodipicolinate | cytosol | 1.17.1.8, 1.3.1.26 | MAHDIM_08460 | -
rxn01972_c0: N6-Acetyl-LL-2,6-diaminoheptanedioate amidohydrolase | H2O + N-acetyl-LL-2,6-diaminopimelate => Acetate + LL-2,6-Diaminopimelate | cytosol | 3.5.1.47, 3.1.1.62 | MAHDIM_00005 or MAHDIM_02040 or MAHDIM_05875 | -
rxn01974_c0: LL-2,6-Diaminoheptanedioate 2-epimerase | LL-2,6-Diaminopimelate <=> meso-2,6-Diaminopimelate | cytosol | 5.1.1.7 | - | -
rxn00313_c0: meso-2,6-diaminoheptanedioate carboxy-lyase (L-lysine-forming) | H+ + meso-2,6-Diaminopimelate => CO2 + L-Lysine | cytosol | 4.1.1.20 | MAHDIM_07315 | -
rxn03030_c0: Acetyl-CoA:L-2,3,4,5-tetrahydrodipicolinate N2-acetyltransferase | CoA + L-2-Acetamido-6-oxopimelate => H2O + Acetyl-CoA + tetrahydrodipicolinate | cytosol | 2.3.1.89 | MAHDIM_02035 | -

Genes: MAHDIM_07315, MAHDIM_04450, MAHDIM_09135, MAHDIM_09125, MAHDIM_00005, MAHDIM_02040, MAHDIM_05875, MAHDIM_08460, MAHDIM_02035